Achromobacter xylosoxidans GCA_032703345.1 (cristalzucsd/Achromobacter_xylosoxidans): Intracellular demand
Organism: Achromobacter xylosoxidans
6 reactions.
The model file names no subsystems; reactions are grouped by the subsystem or pathway that their identifiers have in BiGG, VMH, KEGG or MetaCyc, so a group may be only a fragment of its pathway.

Boundary reactions, cytoplasm, leaves the system: S-Adenosyl-4-methylthio-2-oxobutanoate; 5'-deoxyribose; Oxamate; Aminoacetaldehyde; P-Cresol; (2R,4S)-2-methyl-2,3,3,4-tetrahydroxytetrahydrofuran.